SRR9274984.asm1 (Gibbons-Lab/2021_microbiome_course_data): Fatty Acid Degradation
Organism: an organism or community that the file does not name
3 reactions and 7 genes.
The model file names no subsystems; reactions are grouped by the subsystem or pathway that their identifiers have in BiGG, VMH, KEGG or MetaCyc, so a group may be only a fragment of its pathway.

1. Fatty acid  CoA ligase  tetradecanoate (FACOAL140)
   ATP + CoA + Tetradecanoate (n-C14:0) → AMP + Diphosphate + Tetradecanoyl-CoA (n-C14:0CoA)  (cytosol)
   Genes: k141_32_9 or k141_38_7 or k141_56_20 or k141_72_7 or k141_90_25

2. 3 hydroxyacyl CoA dehydratase  3 hydroxybutanoyl CoA (HBCE)
   (S)-3-Hydroxybutanoyl-CoA ⇌ (R)-3-Hydroxybutyryl-CoA  (cytosol)
   Genes: k141_28_15

3. R hydroxy acyl CoA thioesterase  C40 (HBRCH)
   (R)-3-Hydroxybutyryl-CoA + H2O → (R)-3-Hydroxybutanoate + CoA + H+  (cytosol)
   Genes: k141_76_40